Fructose and mannose metabolism in Helicobacter pylori Hp M6
Subsystem of AGORA2 Helicobacter pylori Hp M6, a genome-scale metabolic model of Helicobacter pylori Hp M6, version 2.01. It holds 9 reactions and 11 genes.
Reactions are grouped by the subsystem they have in other AGORA2 strains.

1. Mannose-1-Phosphate Guanylyltransferase (GDP) (MAN1PT2), EC 2.7.7.22
   GDP + H+ + D-Mannose 1-phosphate → GDP-alpha-D-mannose(2-) + phosphate  (cytoplasm)
   Genes: AYS15_RS01710 or AYS15_RS01710

2. GDP-D-Mannose Dehydratase (GMAND), EC 4.2.1.47
   GDP-alpha-D-mannose(2-) → GDP-4-dehydro-6-deoxy-alpha-D-mannose(2-) + H2O  (cytoplasm)
   Genes: WP_000659892.1 or AYS15_RS01715

3. GDP-L-Fucose Synthase (GFUCS), EC 1.1.1.271
   GDP-4-dehydro-6-deoxy-alpha-D-mannose(2-) + H+ + NADPH → GDP-L-fucose(2-) + NADP+  (cytoplasm)
   Genes: AYS15_RS01720

4. Phosphomannomutase (PMANM), EC 5.4.2.8
   D-Mannose 1-phosphate ⇌ D-Mannose 6-phosphate  (cytoplasm)
   Genes: AYS15_RS07335

5. Mannose-6-Phosphate Isomerase (MAN6PI), EC 5.3.1.8
   D-Mannose 6-phosphate ⇌ D-Fructose 6-phosphate  (cytoplasm)
   Genes: AYS15_RS01710

6. salicylaldehyde:NAD+ oxidoreductase (SCALDOR)
   H2O + NAD+ + Salicylaldehyde ⇌ 2 H+ + NADH + Salicylic acid, o-Hydroxybenzoic acid  (cytoplasm)
   Genes: AYS15_RS06880 or WP_000860875.1

7. xylose isomerase (XYLI2), EC 5.3.1.5
   D-glucose ⇌ D-Fructose  (cytoplasm)
   Genes: WP_000957660.1 or AYS15_RS06770

8. Ketohexokinase (KHK), EC 2.7.1.3
   ATP + D-Fructose → ADP + D-Fructose 1-phosphate + H+  (cytoplasm)
   Genes: WP_033590622.1

9. D-Fructose 1-Phosphate D-Glyceraldehyde-3-Phosphate-Lyase (FBA2), EC 4.1.2.13
   D-Fructose 1-phosphate ⇌ Dihydroxyacetone phosphate + D-Glyceraldehyde  (cytoplasm)
   Genes: AYS15_RS02345

Genes: AYS15_RS02345, AYS15_RS01720, WP_000659892.1, AYS15_RS01715, WP_033590622.1, AYS15_RS01710, AYS15_RS07335, AYS15_RS06880, WP_000860875.1, WP_000957660.1, AYS15_RS06770